Valine, leucine and isoleucine degradation - Leptospira borgpetersenii JB197
KEGG pathway lbj00280
Organism: Leptospira borgpetersenii JB197 (Prokaryotes > Bacteria > Spirochaetota > Leptospira)
Projected from a reference pathway through KEGG orthologs, so not all of it need apply to this organism.
Class: Metabolism > Amino acid metabolism

Reactions
* L-Leucine <=> 4-Methyl-2-oxopentanoate. L-Leucine + 2-Oxoglutarate <=> 4-Methyl-2-oxopentanoate + L-Glutamate (R01090, EC 2.6.1.42). Catalysed by branched-chain amino acid aminotransferase: ilvE (LBJ_0002).
* Enzyme N6-(dihydrolipoyl)lysine => Enzyme N6-(lipoyl)lysine. Enzyme N6-(dihydrolipoyl)lysine + NAD+ <=> Enzyme N6-(lipoyl)lysine + NADH + H+ (R07618, EC 1.8.1.4). Catalysed by dihydrolipoyl dehydrogenase: lpdA-2 (LBJ_2037), lpdA-1 (LBJ_2124).
* 3-Methylbutanoyl-CoA => 3-Methylcrotonyl-CoA. 3-Methylbutanoyl-CoA + FAD <=> 3-Methylcrotonyl-CoA + FADH2 (R04095, EC 1.3.8.4, 1.3.8.7). Catalysed by acyl-CoA dehydrogenase: LBJ_0568, caiA-2 (LBJ_1583), caiA-4 (LBJ_2467), LBJ_2860; isovaleryl-CoA dehydrogenase: ivd (LBJ_2429).
* 3-Methylcrotonyl-CoA => 3-Methylglutaconyl-CoA. ATP + 3-Methylcrotonyl-CoA + HCO3- <=> ADP + Orthophosphate + 3-Methylglutaconyl-CoA (R04138, EC 6.4.1.4). Catalysed by 3-methylcrotonyl-CoA carboxylase alpha subunit: LBJ_1713.
* (R)-Methylmalonyl-CoA <=> Succinyl-CoA (R00833, EC 5.4.99.2). Catalysed by methylmalonyl-CoA mutase: LBJ_4126, sbm (LBJ_4127).
* (S)-2-Methylbutanoyl-CoA => 2-Methylbut-2-enoyl-CoA. (S)-2-Methylbutanoyl-CoA + Acceptor <=> 2-Methylbut-2-enoyl-CoA + Reduced acceptor (R03172, EC 1.3.8.7). Catalysed by acyl-CoA dehydrogenase: LBJ_0568, caiA-2, caiA-4, LBJ_2860.
* 2-Methylacetoacetyl-CoA => Propanoyl-CoA + Acetyl-CoA. Propanoyl-CoA + Acetyl-CoA <=> CoA + 2-Methylacetoacetyl-CoA (R00927, EC 2.3.1.16). Catalysed by acetyl-CoA acyltransferase: paaJ-3 (LBJ_1020).
* Acetyl-CoA <=> Acetoacetyl-CoA. 2 Acetyl-CoA <=> CoA + Acetoacetyl-CoA (R00238, EC 2.3.1.16, 2.3.1.9). Catalysed by acetyl-CoA C-acetyltransferase: paaJ-5 (LBJ_2901); acetyl-CoA acyltransferase: paaJ-3.
* 2-Methylpropanoyl-CoA => 2-Methylprop-2-enoyl-CoA. 2-Methylpropanoyl-CoA + Acceptor <=> 2-Methylprop-2-enoyl-CoA + Reduced acceptor (R02661, EC 1.3.8.7). Catalysed by acyl-CoA dehydrogenase: LBJ_0568, caiA-2, caiA-4, LBJ_2860.
* (S)-3-Hydroxyisobutyrate <=> (S)-Methylmalonate semialdehyde. (S)-3-Hydroxyisobutyrate + NAD+ <=> (S)-Methylmalonate semialdehyde + NADH + H+ (R05066, EC 1.1.1.31). Catalysed by 3-hydroxyisobutyrate dehydrogenase: LBJ_1951.
* (S)-Methylmalonate semialdehyde => Methylmalonate. (S)-Methylmalonate semialdehyde + NAD+ + H2O <=> Methylmalonate + NADH + H+ (R03869, EC 1.2.1.3). Catalysed by aldehyde dehydrogenase (NAD+): LBJ_0465.
* L-Valine <=> 3-Methyl-2-oxobutanoic acid. L-Valine + 2-Oxoglutarate <=> 3-Methyl-2-oxobutanoic acid + L-Glutamate (R01214, EC 2.6.1.42). Catalysed by branched-chain amino acid aminotransferase: ilvE.
* L-Isoleucine <=> (S)-3-Methyl-2-oxopentanoic acid. L-Isoleucine + 2-Oxoglutarate <=> (S)-3-Methyl-2-oxopentanoic acid + L-Glutamate (R02199, EC 2.6.1.42). Catalysed by branched-chain amino acid aminotransferase: ilvE.
